One subsystem of Model Exported from COBRA Toolbox (hongzhonglu/yeast_GEM_multi_omics_analysis), a genome-scale metabolic model of Saccharomyces cerevisiae S288C: 55 reactions and 27 genes.

1. carbamoyl-phosphate synthase (glutamine-hydrolysing)
   2 ATP + bicarbonate + H2O + L-glutamine → 2 ADP + carbamoyl phosphate + 2 H+ + L-glutamate + phosphate  (cytoplasm)
   Genes: URA2 and CPA2 and CPA1

2. aspartate carbamoyltransferase
   carbamoyl phosphate + L-aspartate → H+ + N-carbamoyl-L-aspartate + phosphate  (cytoplasm)
   Genes: URA2

3. dihydroorotase
   (S)-dihydroorotate + H2O ⇌ H+ + N-carbamoyl-L-aspartate  (cytoplasm)
   Genes: URA4

4. dCMP deaminase
   dCMP + H+ + H2O ⇌ ammonium + dUMP  (cytoplasm)
   Genes: DCD1

5. thymidylate synthase
   5,10-methylenetetrahydrofolate + dUMP → dihydrofolic acid + dTMP  (cytoplasm)
   Genes: CDC21

6. 5'-nucleotidase (dTMP)
   dTMP + H2O → phosphate + thymidine  (cytoplasm)
   Genes: YGK1 or YBR242W

7. thymidine kinase (ATP:thymidine)
   ATP + thymidine → ADP + dTMP + H+  (cytoplasm)

8. uridylate kinase (dUMP)
   ATP + dUMP → ADP + dUDP  (cytoplasm)
   Genes: URA6

9. nucleoside diphosphate kinase
   ATP + dUDP ⇌ ADP + dUTP  (cytoplasm)
   Genes: YNK1

10. dUTP diphosphatase
   dUTP + H2O → diphosphate + dUMP + H+  (cytoplasm)
   Genes: HAM1 or DUT1

11. 5'-nucleotidase (dUMP)
   dUMP + H2O → 2'-deoxyuridine + phosphate  (cytoplasm)

12. deoxyuridine kinase (ATP:deoxyuridine)
   2'-deoxyuridine + ATP → ADP + dUMP + H+  (cytoplasm)

13. dihydoorotic acid dehydrogenase
   (S)-dihydroorotate + fumarate → orotate + succinate  (cytoplasm)
   Genes: URA1

14. orotate phosphoribosyltransferase
   diphosphate + orotidine 5'-(dihydrogen phosphate) ⇌ orotate + PRPP  (cytoplasm)
   Genes: URA5 or URA10

15. nucleoside diphosphatase
   H2O + UDP → H+ + phosphate + UMP  (cytoplasm)
   Genes: YND1

16. UMP kinase
   ATP + UMP → ADP + UDP  (cytoplasm)
   Genes: URA6

17. nucleoside diphosphate kinase
   ATP + dTDP → ADP + dTTP  (cytoplasm)
   Genes: YNK1

18. nucleoside-diphosphate kinase (ATP:UDP)
   ATP + UDP → ADP + UTP  (cytoplasm)
   Genes: YNK1

19. CTP synthase (NH3)
   ammonium + ATP + UTP → ADP + CTP + 2 H+ + phosphate  (cytoplasm)
   Genes: URA7 or URA8

20. nucleoside triphosphatase
   CTP + H2O → CDP + H+ + phosphate  (cytoplasm)
   Genes: YND1

21. nucleoside diphosphatase
   CDP + H2O → CMP + H+ + phosphate  (cytoplasm)
   Genes: YND1

22. nucleoside diphosphate kinase
   ATP + CDP → ADP + CTP  (cytoplasm)
   Genes: YNK1

23. ribonucleoside-triphosphate reductase (CTP)
   CTP + H+ + TRX1 → dCTP + H2O + TRX1 disulphide  (cytoplasm)
   Genes: TRX2
   Note: alternative MetaNetX ID MNXR137378 (PR #220) | model.S(601,742) curated (PR #222)

24. ribonucleotide reductase
   CDP + H+ + TRX1 → dCDP + H2O + TRX1 disulphide  (cytoplasm)
   Genes: RNR1 or RNR4 or RNR3 or RNR2
   Note: alternative MetaNetX ID MNXR137339 (PR #220) | model.S(601,747) curated (PR #222)

25. nucleoside diphosphate kinase
   ATP + dCDP → ADP + dCTP  (cytoplasm)
   Genes: YNK1

26. cytidylate kinase (dCMP)
   ATP + dCMP ⇌ ADP + dCDP  (cytoplasm)
   Genes: URA6

27. nucleoside triphosphatase
   H2O + UTP → H+ + phosphate + UDP  (cytoplasm)
   Genes: YND1

28. ribonucleoside-triphosphate reductase (UTP)
   H+ + UTP + TRX1 → dUTP + H2O + TRX1 disulphide  (cytoplasm)
   Genes: TRX2
   Note: alternative MetaNetX ID MNXR137379 (PR #220) | model.S(601,744) curated (PR #222)

29. orotidine-5'-phosphate decarboxylase
   H+ + orotidine 5'-(dihydrogen phosphate) → carbon dioxide + UMP  (cytoplasm)
   Genes: URA3

30. ribonucleotide reductase
   CDP + H+ + TRX1 → dCDP + H2O + TRX1 disulphide  (cytoplasm)
   Genes: RNR1 or RNR4 or RNR3 or RNR2
   Note: alternative MetaNetX ID MNXR137339 (PR #220) | model.S(607,748) curated (PR #222)

31. UMP kinase
   ATP + UMP → ADP + UDP  (cytoplasm)
   Genes: URA6

32. uridylate kinase (dUMP)
   ATP + dUMP → ADP + dUDP  (cytoplasm)
   Genes: URA6

33. 5'-nucleotidase (dCMP)
   dCMP + H2O → deoxycytidine + phosphate  (cytoplasm)
   Genes: YGK1 or YBR242W

34. CMP nucleosidase
   CMP + H2O → cytosine + ribose-5-phosphate  (cytoplasm)

35. cytosine deaminase
   cytosine + H+ + H2O → ammonium + uracil  (cytoplasm)
   Genes: FCY1

36. pyrimidine-nucleoside phosphorylase (uracil)
   phosphate + uridine ⇌ alpha-D-ribose 1-phosphate(2-) + uracil  (cytoplasm)

37. cytidylate kinase (CMP)
   ATP + CMP → ADP + CDP  (cytoplasm)
   Genes: URA6

38. alkaline phosphatase
   H2O + uridine 2'-phosphate → phosphate + uridine  (cytoplasm)

39. uridine kinase (ATP:uridine)
   ATP + uridine → ADP + H+ + UMP  (cytoplasm)
   Genes: DAS2 or URK1

40. uridine kinase (GTP:uridine)
   GTP + uridine → GDP + H+ + UMP  (cytoplasm)
   Genes: DAS2 or URK1

41. Uridine 3'-monophosphate phosphohydrolase
   H2O + 3'-UMP → phosphate + uridine  (cytoplasm)

42. alkaline phosphatase
   H2O + cytidine 2'-phosphate → cytidine + phosphate  (cytoplasm)

43. cytidine kinase (ATP)
   ATP + cytidine → ADP + CMP + H+  (cytoplasm)
   Genes: URK1 or DAS2
   Note: New rxns from databases curation (PR #304)

44. deoxynucleotide 3'-phosphatase
   H2O + thymidine 3'-monophosphate → phosphate + thymidine  (cytoplasm)

45. nucleotide-specific phosphatase (thymidine 5'-monophosphate)
   H2O + thymidine 5'-monophosphate → phosphate + thymidine  (cytoplasm)
   Note: added after the Biolog update (PR #149); thymidine 5'-monophosphate_P Source

46. 5-methylcytosine deaminase
   H+ + H2O + 5-methylcytosine → ammonium + thymine  (cytoplasm)
   Genes: FCY1
   Note: New rxns from databases curation (PR #304)

47. nucleoside diphosphate kinase
   ATP + CDP → ADP + CTP  (cytoplasm)
   Genes: YNK1
   Note: New rxns from databases curation (PR #304)

48. nucleoside diphosphate kinase
   ATP + dADP → ADP + dATP  (cytoplasm)
   Genes: YNK1
   Note: New rxns from databases curation (PR #304)

49. nucleoside diphosphate kinase
   ATP + dCDP → ADP + dCTP  (cytoplasm)
   Genes: YNK1
   Note: New rxns from databases curation (PR #304)

50. nucleoside diphosphate kinase
   ATP + dGDP → ADP + dGTP  (cytoplasm)
   Genes: YNK1
   Note: New rxns from databases curation (PR #304)

51. nucleoside diphosphate kinase
   ATP + dTDP → ADP + dTTP  (cytoplasm)
   Genes: YNK1
   Note: New rxns from databases curation (PR #304)

52. nucleoside diphosphate kinase
   ATP + GDP → ADP + GTP  (cytoplasm)
   Genes: YNK1
   Note: New rxns from databases curation (PR #304)

53. nucleoside diphosphate kinase
   ATP + IDP → ADP + ITP  (cytoplasm)
   Genes: YNK1
   Note: New rxns from databases curation (PR #304)

54. nucleoside diphosphate kinase
   ATP + dIDP ⇌ ADP + dITP  (cytoplasm)
   Genes: YNK1
   Note: New rxns from databases curation (PR #304)

55. nucleoside diphosphate kinase
   ATP + dUDP ⇌ ADP + dUTP  (cytoplasm)
   Genes: YNK1
   Note: New rxns from databases curation (PR #304)

Genes: URA2, CPA2, CPA1, URA7, URA8, FCY1, DCD1, URA4, HAM1, DUT1, URA1, YND1, YNK1, URA5, URA10, URA3, TRX2, RNR1, RNR4, RNR3, RNR2, CDC21, URA6, DAS2, URK1, YGK1, YBR242W

Subsystem: Pyrimidine metabolism